One subsystem of Lactobacillus salivarius strain KLW004 (Tjmoutinho/Lactobacillus), a genome-scale metabolic model of Ligilactobacillus salivarius: 3 reactions and 2 genes.
The model file names no subsystems; reactions are grouped by the subsystem or pathway that their identifiers have in BiGG, VMH, KEGG or MetaCyc, so a group may be only a fragment of its pathway.

1. 1D-myo-Inositol 1-phosphate phosphohydrolase, EC 3.1.3.25
   H2O + Inositol 1-phosphate => Phosphate + L-Inositol  (cytosol)
   Genes: 1624__SBML_DOT]SBML_DOT__peg_._1453

2. 1D-myo-Inositol 4-phosphate phosphohydrolase, EC 3.1.3.25
   H2O + Inositol 4-phosphate => Phosphate + L-Inositol  (cytosol)
   Genes: 1624__SBML_DOT]SBML_DOT__peg_._1453

3. 2,4,6/3,5-Pentahydroxycyclohexanone hydro-lyase, EC 4.2.1.44
   2-Inosose => H2O + DKDI  (cytosol)
   Genes: 1624__SBML_DOT]SBML_DOT__peg_._1913

Genes: 1624__SBML_DOT]SBML_DOT__peg_._1453, 1624__SBML_DOT]SBML_DOT__peg_._1913

Subsystem: Inositol phosphate metabolism